One subsystem of KBase model GCF_000016825.1, a genome-scale metabolic model of Limosilactobacillus reuteri subsp. reuteri JCM 1112 = DSM 20016: 4 reactions and 7 genes.
The model file names no subsystems; reactions are grouped by the subsystem or pathway that their identifiers have in BiGG, VMH, KEGG or MetaCyc, so a group may be only a fragment of its pathway.

- NAD + Glycerol ⇌ NADH + H+ + Glycerone in the cytosol. glycerol:NAD+ 2-oxidoreductase (EC 1.1.1.6), encoded by LREU_RS09575.
- ATP + Glycerol ⇌ ADP + H+ + Glycerol-3-phosphate in the cytosol. ATP:glycerol 3-phosphotransferase (EC 2.7.1.30), encoded by LREU_RS05600.
- NAD + Glycerol ⇌ NADH + H+ + D-Glyceraldehyde in the cytosol. Glycerol:NAD+ oxidoreductase (EC 1.1.1.-, 1.1.1.1, 1.1.1.21), encoded by LREU_RS08320 and LREU_RS07840 and LREU_RS08065 and LREU_RS01680.
- NAD + 1,3-Propanediol ⇌ NADH + H+ + 3-Hydroxypropanal in the cytosol. propane-1,3-diol:NAD+ 1-oxidoreductase (EC 1.1.1.202), encoded by LREU_RS00160.

Subsystem: Glycerolipid metabolism